Flavonoid, isoflavonoid, and polyphenol metabolism in Helicobacter pylori NQ367
Subsystem of AGORA2 Helicobacter pylori NQ367, a genome-scale metabolic model of Helicobacter pylori NQ367, version 2.01. It holds 12 reactions and 8 genes.
Reactions are grouped by the subsystem they have in other AGORA2 strains.

reaction | equation | compartment | EC | gene rule | PMID
HCCOAHCLT: hydroxycinnamoyl-CoA:anthocyanidin 3,5-diglucoside 5-O-glucoside-6-O-hydroxycinnamoyltransferase | Caffeoyl-CoA + Pelargonidin 3,5-di-beta-D-glucoside <=> CoA + H+ + Pelargonidin 3-glucoside 5-caffeoylglucoside | cytoplasm | - | HPNQ367_RS06770 | -
HCCOAHCMLT: hydroxycinnamoyl-CoA:anthocyanidin 3,5-diglucoside 5-O-glucoside-6-O-hydroxycinnamoyltransferase | Caffeoyl-CoA + Delphinidin 3,5-diglucoside <=> CoA + Delphinidin 3-glucoside 5-caffoyl-glucoside + H+ | cytoplasm | - | HPNQ367_RS06770 | -
HCCOAHCT: hydroxycinnamoyl-CoA:anthocyanidin 3,5-diglucoside 5-O-glucoside-6-O-hydroxycinnamoyltransferase | 4-coumaroyl-CoA(4-) + Pelargonidin 3,5-di-beta-D-glucoside <=> Pelargonidin 3-O-beta-D-glucoside 5-O-(6-coumaroyl-beta-D-glucoside) + CoA | cytoplasm | - | HPNQ367_RS06770 | -
HCLCOAHCT: hydroxycinnamoyl-CoA:anthocyanidin 3,5-diglucoside 5-O-glucoside-6-O-hydroxycinnamoyltransferase | 4-coumaroyl-CoA(4-) + Delphinidin 3,5-diglucoside <=> Delphinidin 3-O-beta-D-glucoside 5-O-(6-coumaroyl-beta-D-glucoside) + CoA | cytoplasm | - | HPNQ367_RS06770 | -
HCMLCOAHCLT: hydroxycinnamoyl-CoA:anthocyanidin 3,5-diglucoside 5-O-glucoside-6-O-hydroxycinnamoyltransferase | Caffeoyl-CoA + Cyanin <=> Cyanidin 3-glucoside 5-caffeoylglucoside + CoA + H+ | cytoplasm | - | HPNQ367_RS06770 | -
HCMLCOAHCT: hydroxycinnamoyl-CoA:anthocyanidin 3,5-diglucoside 5-O-glucoside-6-O-hydroxycinnamoyltransferase | 4-coumaroyl-CoA(4-) + Cyanin <=> Cyanidin 3-O-beta-D-glucoside 5-O-(6-coumaroyl-beta-D-glucoside) + CoA | cytoplasm | - | HPNQ367_RS06770 | -
MCOAMT: Malonyl-CoA:anthranilate N-malonyltransferase | anthranilate + Malonyl-CoA <=> CoA + N-Malonylanthranilate | cytoplasm | - | HPNQ367_RS02515 or WP_000608568.1 | -
MDHHTMT: S-adenosyl-L-methionine:16-methoxy-2,3-dihydro-3-hydroxytabersonine N-methyltransferase | 16-Methoxy-2,3-dihydro-3-hydroxytabersonine + S-Adenosyl-L-methionine <=> S-Adenosyl-L-homocysteine + Deacetoxyvindoline + H+ | cytoplasm | - | WP_000062722.1 or HPNQ367_RS03475 | -
SMTHFMT: S-Adenosyl-L-methionine:5,7,4-trihydroxyflavone 4-O-methyltransferase | S-Adenosyl-L-methionine + Apigenin <=> Acacetin + S-Adenosyl-L-homocysteine + H+ | cytoplasm | - | HPNQ367_RS02305 | -
MNDLTOR: (R)-mandelate:NAD+ 2-oxidoreductase | NAD+ + (R)-Mandelate <=> Benzoylformate + H+ + NADH | cytoplasm | - | HPNQ367_RS06230 or WP_000860949.1 | -
RCTRNLOR: (R)-(+)-Citronellal:NAD+ Oxidoreductase | H2O + NAD+ + (R)-(+)-Citronellal <=> Citronellate + 2 H+ + NADH | cytoplasm | - | WP_000860949.1 or HPNQ367_RS06230 | -
SCTRNLOR: (S)-(-)-Citronellal:NAD+ Oxidoreductase | H2O + NAD+ + (S)-3,7-Dimethyloct-6-enal <=> Citronellate + 2 H+ + NADH | cytoplasm | - | HPNQ367_RS06230 or WP_000860949.1 | -

Genes: HPNQ367_RS06770, HPNQ367_RS02515, WP_000608568.1, WP_000062722.1, HPNQ367_RS03475, HPNQ367_RS06230, WP_000860949.1, HPNQ367_RS02305